Organism: Bos taurus
Category: Metabolite Pathway / Metabolic
Propagated by homology from SMP0038317

## Description
A triglyceride (TG, triacylglycerol, TAG, or triacylglyceride) is an ester derived from glycerol and three fatty acids. Triglycerides are the main constituents of body fat in humans and other animals, as well as vegetable fat. They are also present in the blood to enable the bidirectional transference of adipose fat and blood glucose from the liver, and are a major component of human skin oils (Wikipedia). De novo biosynthesis of triglycerides is also known as the phosphatidic acid pathway, and it is mainly associated with the liver and adipose tissue. All membrane-localized enzymes are coloured dark green in the image. First, dihydroxyacetone phosphate (or glycerone phosphate) from glycolysis is used by the cytosolic enzyme glycerol-3-phosphate dehydrogenase [NAD(+)] to synthesize sn-glycerol 3-phosphate. Second, the mitochondrial outer membrane enzyme glycerol-3-phosphate acyltransferase esterifies an acyl-group to the sn-1 position of sn-glycerol 3-phosphate to form 1-acyl-sn-glycerol 3-phosphate (lysophosphatidic acid or LPA). The next three steps are localized to the endoplasmic reticulum membrane. The enzyme 1-acyl-sn-glycerol-3-phosphate acyltransferase converts LPA into phosphatidic acid (1,2-diacyl-sn-glycerol 3-phosphate) by esterifying an acyl-group to the sn-2 position of the glycerol backbone. Next, magnesium-dependent phosphatidate phosphatase catalyzes the conversion of phosphatidic acid into diacylglycerol. Last, the enzyme diacylglycerol O-acyltransferase synthesizes triacylglycerol from diacylglycerol and a fatty acyl-CoA.

## Steps
1. NADH + Dihydroxyacetone phosphate + Hydrogen Ion => NAD + Glycerol 3-phosphate; catalyst: Glycerol-3-phosphate dehydrogenase [NAD(+)], cytoplasmic (GPD1)
2. Anteisoheneicosanoyl-CoA + Glycerol 3-phosphate => Coenzyme A + LPA(a-21:0/0:0); catalyst: Dihydroxyacetone phosphate acyltransferase (GNPAT)
3. Transport: LPA(a-21:0/0:0) [Mitochondrial Outer Membrane] => LPA(a-21:0/0:0) [Endoplasmic Reticulum Membrane]
4. Anteisoheptadecanoyl-CoA + LPA(a-21:0/0:0) => Coenzyme A + PA(a-21:0/a-17:0); catalyst: 1-acyl-sn-glycerol-3-phosphate acyltransferase alpha (AGPAT1)
5. Water + PA(a-21:0/a-17:0) => DG(a-21:0/a-17:0/0:0) + Phosphate; catalyst: Lipin 1 (LPIN1)
6. DG(a-21:0/a-17:0/0:0) + Isotridecanoyl-CoA => Coenzyme A + TG(a-21:0/a-17:0/i-13:0); catalyst: Diacylglycerol O-acyltransferase 1 (DGAT1)

## Linked pathways
Glycolysis via Dihydroxyacetone phosphate

## Proteins
Glycerol-3-phosphate dehydrogenase [NAD(+)], cytoplasmic (GPD1, Q5EA88); Dihydroxyacetone phosphate acyltransferase (GNPAT, A4IF87); Lipin 1 (LPIN1, E1BPE8); Diacylglycerol O-acyltransferase 1 (DGAT1, Q8MK44); 1-acyl-sn-glycerol-3-phosphate acyltransferase alpha (AGPAT1, Q95JH2)

## Metabolites
Anteisoheneicosanoyl-CoA; Anteisoheptadecanoyl-CoA; Coenzyme A; DG(a-21:0/a-17:0/0:0); Dihydroxyacetone phosphate; Glycerol 3-phosphate; Hydrogen Ion; Isotridecanoyl-CoA; LPA(a-21:0/0:0); NAD; NADH; PA(a-21:0/a-17:0); Phosphate; TG(a-21:0/a-17:0/i-13:0); Water

## References
PMID 8944226, PMID 16305752, PMID 11860120, PMID 19393038, PMID 11827942, PMID 12077321

Pathway: De Novo Triacylglycerol Biosynthesis TG(a-21:0/a-17:0/i-13:0) (SMP0110540, PW111583)